One subsystem of Borkfalkia_sp904373255_corn_gapFilled_adapted (ParkinsonLab/Chicken_microbiome), a genome-scale metabolic model of an organism or community that the file does not name: 3 reactions and 2 genes.

1. deamido-NAD+:ammonia ligase (AMP-forming), EC 6.3.5.1
   ATP + NH3 + Deamido-NAD => 2 H+ + NAD + AMP + PPi  (cytosol)
   Genes: k141_205_11377_13242

2. Deamido-NAD+:L-glutamine amido-ligase (AMP-forming), EC 6.3.5.1
   H2O + ATP + Deamido-NAD + L-Glutamine => 2 H+ + NAD + AMP + PPi + L-Glutamate  (cytosol)
   Genes: k141_205_11377_13242

3. glycerone phosphate:iminosuccinate alkyltransferase (cyclizing), EC 2.5.1.72
   Iminoaspartate + Glycerone-phosphate => 2 H2O + Phosphate + Quinolinate  (cytosol)
   Genes: k141_224_718_5

Genes: k141_205_11377_13242, k141_224_718_5

Subsystem: NAD de novo biosynthesis III